Histidine metabolism in Saccharomyces cerevisiae S288C
Subsystem of The Consensus Genome-Scale Metabolic Model of Yeast (hongzhonglu/digital_cell_course), a genome-scale metabolic model of Saccharomyces cerevisiae S288C. It holds 20 reactions and 13 genes.

- 3-aminopropanal + H2O + NAD => beta-alanine + 2 H+ + NADH in the cytoplasm. aldehyde dehydrogenase (3-aminopropanal, NAD) (EC 1.2.1.3), encoded by HFD1 or ALD3 or ALD2. PMID 12586697.
- acetaldehyde + H2O + NADP(+) => acetate + 2 H+ + NADPH in the cytoplasm. aldehyde dehydrogenase (acetaldehyde, NADP) (EC 1.2.1.4), encoded by ALD6. PMID 15256563.
- acetaldehyde + H2O + NAD => acetate + 2 H+ + NADH in the mitochondrion. aldehyde dehydrogenase (acetylaldehyde, NAD) (EC 1.2.1.5), encoded by ALD4. PMID 15256563.
- acetaldehyde + H2O + NADP(+) => acetate + 2 H+ + NADPH in the mitochondrion. aldehyde dehydrogenase (acetylaldehyde, NADP) (EC 1.2.1.5), encoded by ALD5 or ALD4. PMID 15256563.
- H2O + indol-3-ylacetaldehyde + NAD => 2 H+ + indole-3-acetate + NADH in the mitochondrion. aldehyde dehydrogenase (indole-3-acetaldehyde, NAD) (EC 1.2.1.5), encoded by ALD4.
- H2O + indol-3-ylacetaldehyde + NADP(+) => 2 H+ + indole-3-acetate + NADPH in the cytoplasm. aldehyde dehydrogenase (indole-3-acetaldehyde, NADP) (EC 1.2.1.4), encoded by ALD6.
- H2O + indol-3-ylacetaldehyde + NADP(+) => 2 H+ + indole-3-acetate + NADPH in the mitochondrion. aldehyde dehydrogenase (indole-3-acetaldehyde, NADP) (EC 1.2.1.5), encoded by ALD5 or ALD4. PMID 9675847.
- H2O + NAD + phenylacetaldehyde => 2 H+ + NADH + phenylacetic acid in the cytoplasm. aldehyde dehydrogenase (phenylacetaldehyde, NAD) (EC 1.2.1.3), encoded by ALD3 or ALD2. PMID 8801420.
- 4-aminobutanal + H2O + NAD => gamma-aminobutyrate + 2 H+ + NADH in the mitochondrion. Aminobutyraldehyde dehydrogenase (EC 1.2.1.5), encoded by ALD4.
- ATP + PRPP => 5-phosphoribosyl-ATP + diphosphate in the cytoplasm. ATP phosphoribosyltransferase (EC 2.4.2.17), encoded by HIS1.
- 5-phosphoribosyl-ATP + H2O => 1-(5-phosphoribosyl)-5'-AMP + diphosphate + H+ in the cytoplasm. phosphoribosyl-ATP pyrophosphatase (EC 1.1.1.23, 3.5.4.19, 3.6.1.31), encoded by HIS4.
- 1-(5-phosphoribosyl)-5'-AMP + H2O => 1-(5-phospho-D-ribosyl)-5-[(5-phospho-D-ribosylamino)methylideneamino]imidazole-4-carboxamide in the cytoplasm. phosphoribosyl-AMP cyclohydrolase (EC 1.1.1.23, 3.5.4.19, 3.6.1.31), encoded by HIS4. PMID 7049842.
- 1-(5-phospho-D-ribosyl)-5-[(5-phospho-D-ribosylamino)methylideneamino]imidazole-4-carboxamide => 5-[(5-phospho-1-deoxy-D-ribulos-1-ylamino)methylideneamino]-1-(5-phospho-D-ribosyl)imidazole-4-carboxamide in the cytoplasm. 1-(5-phosphoribosyl)-5-[(5-phosphoribosylamino)methylideneamino)imidazole-4-carboxamide isomerase (EC 5.3.1.16), encoded by HIS6.
- 5-[(5-phospho-1-deoxy-D-ribulos-1-ylamino)methylideneamino]-1-(5-phospho-D-ribosyl)imidazole-4-carboxamide + L-glutamine => AICAR + D-erythro-1-(imidazol-4-yl)glycerol 3-phosphate + H+ + L-glutamate in the cytoplasm. Imidazole-glycerol-3-phosphate synthase (EC 2.4.2.-, 4.1.3.-), encoded by HIS7.
- D-erythro-1-(imidazol-4-yl)glycerol 3-phosphate => 3-(imidazol-4-yl)-2-oxopropyl dihydrogen phosphate + H2O in the cytoplasm. imidazoleglycerol-phosphate dehydratase (EC 4.2.1.19), encoded by HIS3.
- 3-(imidazol-4-yl)-2-oxopropyl dihydrogen phosphate + L-glutamate => 2-oxoglutarate + L-histidinol phosphate in the cytoplasm. histidinol-phosphate transaminase (EC 2.6.1.9), encoded by HIS5.
- H2O + L-histidinol phosphate => L-histidinol + phosphate in the cytoplasm. histidinol-phosphatase (EC 3.1.3.15), encoded by HIS2.
- H2O + L-histidinol + 2 NAD => 3 H+ + L-histidine + 2 NADH in the cytoplasm. histidinol dehydrogenase (EC 1.1.1.23, 3.5.4.19, 3.6.1.31), encoded by HIS4.
- acetaldehyde + H2O + NAD => acetate + H+ + NADH in the cytoplasm. acetaldehyde dehydrogenase (EC 1.2.1.3), encoded by HFD1 or ALD2 or ALD5 or ALD4.
- raffinose => D-fructose + melibiose in the extracellular. raffinose invertase (EC 5.3.1.16), encoded by HIS6. PMID 4967422.